One subsystem of CL_bin_8_pep (JianfengLiu1/Biohydrogen_GEMs_iMeta), a genome-scale metabolic model of an organism or community that the file does not name: 64 reactions and 33 genes.
The model file names no subsystems; reactions are grouped by the subsystem or pathway that their identifiers have in BiGG, VMH, KEGG or MetaCyc, so a group may be only a fragment of its pathway.

1. Adenosine deaminase, EC 3.5.4.4
   Adenosine + H2O + H+ → Inosine + Ammonium  (cytosol)
   Genes: CL_bin_8_GM001597
   Rhea 24408, 24409; KEGG R01560; MetaNetX MNXR95432

2. Purine-nucleoside phosphorylase (Inosine), EC 2.4.2.1, 2.4.2.15
   Inosine + Phosphate ⇌ Hypoxanthine + Alpha-D-Ribose 1-phosphate  (cytosol)
   Genes: CL_bin_8_GM001580
   Rhea 27646, 27647; KEGG R01863; MetaNetX MNXR103347

3. Hypoxanthine phosphoribosyltransferase (Hypoxanthine), EC 2.4.2.8
   Hypoxanthine + 5-Phospho-alpha-D-ribose 1-diphosphate → IMP + Diphosphate  (cytosol)
   Genes: CL_bin_8_GM000235 or CL_bin_8_GM001140
   Rhea 17973, 17974; KEGG R01132; MetaNetX MNXR100752

4. Purine-nucleoside phosphorylase (Deoxyinosine), EC 2.4.2.1, 2.4.2.4
   Deoxyinosine + Phosphate ⇌ 2-Deoxy-D-ribose 1-phosphate + Hypoxanthine  (cytosol)
   Genes: CL_bin_8_GM001580
   Rhea 27750, 27751; KEGG R02748; MetaNetX MNXR103348

5. Deoxyuridine phosphorylase, EC 2.4.2.1, 2.4.2.2, 2.4.2.3, 2.4.2.4
   Deoxyuridine + Phosphate ⇌ 2-Deoxy-D-ribose 1-phosphate + Uracil  (cytosol)
   Genes: CL_bin_8_GM001579 or CL_bin_8_GM001580
   Rhea 22824, 22825; KEGG R02484; MetaNetX MNXR97818

6. Purine-nucleoside phosphorylase (Deoxyadenosine), EC 2.4.2.1
   Deoxyadenosine + Phosphate ⇌ 2-Deoxy-D-ribose 1-phosphate + Adenine  (cytosol)
   Genes: CL_bin_8_GM001580
   Rhea 27742, 27743; KEGG R02557; MetaNetX MNXR103344

7. Purine-nucleoside phosphorylase (Deoxyguanosine), EC 2.4.2.1, 2.4.2.4
   Deoxyguanosine + Phosphate ⇌ 2-Deoxy-D-ribose 1-phosphate + Guanine  (cytosol)
   Genes: CL_bin_8_GM001580
   Rhea 27738, 27739; KEGG R01969; MetaNetX MNXR103346

8. Thymidine phosphorylase, EC 2.4.2.2, 2.4.2.4
   Phosphate + Thymidine ⇌ 2-Deoxy-D-ribose 1-phosphate + Thymine  (cytosol)
   Genes: CL_bin_8_GM001579
   Rhea 16037, 16038; KEGG R01570; MetaNetX MNXR104887

9. Guanine phosphoribosyltransferase, EC 2.4.2.22, 2.4.2.7, 2.4.2.8
   Guanine + 5-Phospho-alpha-D-ribose 1-diphosphate → GMP + Diphosphate  (cytosol)
   Genes: CL_bin_8_GM000235 or CL_bin_8_GM001140
   Rhea 25424, 25425; KEGG R01229; MetaNetX MNXR100409

10. Guanylate kinase (GMP:ATP), EC 2.7.4.8
   ATP + GMP ⇌ ADP + GDP  (cytosol)
   Genes: CL_bin_8_GM001660
   Rhea 20780, 20781; KEGG R00332; MetaNetX MNXR100144

11. Purine-nucleoside phosphorylase (Guanosine), EC 2.4.2.1, 2.4.2.15
   Guanosine + Phosphate ⇌ Guanine + Alpha-D-Ribose 1-phosphate  (cytosol)
   Genes: CL_bin_8_GM001580
   Rhea 13233, 13234; KEGG R02147; MetaNetX MNXR103345

12. Purine-nucleoside phosphorylase (Adenosine), EC 2.4.2.1
   Adenosine + Phosphate ⇌ Adenine + Alpha-D-Ribose 1-phosphate  (cytosol)
   Genes: CL_bin_8_GM001580
   Rhea 27642, 27643; KEGG R01561; MetaNetX MNXR103343

13. Adenine deaminase, EC 3.5.4.2
   Adenine + H2O + H+ → Hypoxanthine + Ammonium  (cytosol)
   Genes: CL_bin_8_GM001400
   Rhea 23688, 23689; KEGG R01244; MetaNetX MNXR95443

14. Adenine phosphoribosyltransferase, EC 2.4.2.7, 2.4.2.8
   Adenine + 5-Phospho-alpha-D-ribose 1-diphosphate → AMP + Diphosphate  (cytosol)
   Genes: CL_bin_8_GM001648
   Rhea 16609, 16610; KEGG R00190; MetaNetX MNXR95482

15. Purine-nucleoside phosphorylase (Xanthosine), EC 2.4.2.-, 2.4.2.1
   Phosphate + Xanthosine ⇌ Alpha-D-Ribose 1-phosphate + Xanthine  (cytosol)
   Genes: CL_bin_8_GM001580
   Rhea 27638, 27639; KEGG R02297; MetaNetX MNXR103349

16. Pyrimidine-nucleoside phosphorylase (uracil), EC 2.4.2.2, 2.4.2.3
   Phosphate + Uridine ⇌ Alpha-D-Ribose 1-phosphate + Uracil  (cytosol)
   Genes: CL_bin_8_GM001579
   Rhea 24388, 24389; KEGG R01876; MetaNetX MNXR103377

17. Dihydrouracil dehydrogenase (NAD), EC 1.3.1.1
   5,6-dihydrouracil + NAD+ ⇌ H+ + NADH + Uracil  (cytosol)
   Rhea 20189, 20190; KEGG R00977; MetaNetX MNXR97816

18. Uracil phosphoribosyltransferase, EC 2.4.2.9
   5-Phospho-alpha-D-ribose 1-diphosphate + Uracil → Diphosphate + UMP  (cytosol)
   Genes: CL_bin_8_GM001380
   Rhea 13017, 13018; KEGG R00966; MetaNetX MNXR105142

19. UMP kinase, EC 2.7.4.14, 2.7.4.22, 2.7.4.4
   ATP + UMP ⇌ ADP + UDP  (cytosol)
   Genes: CL_bin_8_GM000141 or CL_bin_8_GM001655
   Rhea 24400, 24401; KEGG R00158; MetaNetX MNXR105118

20. Xanthine phosphoribosyltransferase, EC 2.4.2.22, 2.4.2.8
   5-Phospho-alpha-D-ribose 1-diphosphate + Xanthine → Diphosphate + Xanthosine 5'-phosphate  (cytosol)
   Genes: CL_bin_8_GM001140
   Rhea 10800, 10801; KEGG R02142; MetaNetX MNXR105243

21. 5'-nucleotidase (XMP), EC 3.1.3.5
   H2O + Xanthosine 5'-phosphate → Phosphate + Xanthosine  (cytosol)
   Rhea 28530, 28531; KEGG R02719; MetaNetX MNXR102029

22. Adenylate kinase, EC 2.7.4.3
   AMP + ATP ⇌ 2 ADP  (cytosol)
   Genes: CL_bin_8_GM000520
   Rhea 12973, 12974; KEGG R00127; MetaNetX MNXR95450

23. Adentylate kinase (GTP), EC 2.7.4.10, 2.7.4.4
   AMP + GTP ⇌ ADP + GDP  (cytosol)
   Genes: CL_bin_8_GM000520 or CL_bin_8_GM001660
   Rhea 29863, 29864; MetaNetX MNXR95452

24. Adenosine kinase, EC 2.7.1.20, 2.7.1.74
   Adenosine + ATP → ADP + AMP + H+  (cytosol)
   Genes: CL_bin_8_GM000520
   Rhea 20824, 20825; KEGG R00185; MetaNetX MNXR95456

25. ADPribose diphosphatase, EC 3.6.1.13
   ADPribose + H2O → AMP + 2 H+ + Alpha-D-Ribose 5-phosphate  (cytosol)
   Genes: CL_bin_8_GM000551 or CL_bin_8_GM001582
   MetaNetX MNXR95480

26. ATP amine hydrolysis (spontaneous), EC 3.5.4.17, 3.5.4.18
   ATP + H2O + H+ → ITP + Ammonium  (cytosol)
   Genes: none (spontaneous)
   Rhea 13037, 13038; KEGG R00088; MetaNetX MNXR96130

27. Adentylate kinase (ITP)
   AMP + ITP ⇌ ADP + IDP  (cytosol)
   Genes: CL_bin_8_GM000520
   Rhea 29867, 29868; MetaNetX MNXR95453

28. Nucleoside triphosphate pyrophosphorylase (itp), EC 3.6.1.-, 3.6.1.8, 3.6.1.9
   H2O + ITP → H+ + IMP + Diphosphate  (cytosol)
   Genes: CL_bin_8_GM001408
   Rhea 29399, 29400; KEGG R00720; MetaNetX MNXR102056

29. Cytosine deaminase, EC 3.5.4.1
   Cytosine + H2O + H+ → Ammonium + Uracil  (cytosol)
   Genes: CL_bin_8_GM000437
   Rhea 20605, 20606; KEGG R00974; MetaNetX MNXR96927

30. Cytidine deaminase, EC 3.5.4.5
   Cytidine + H2O + H+ → Ammonium + Uridine  (cytosol)
   Genes: CL_bin_8_GM001414
   Rhea 16069, 16070; KEGG R01878; MetaNetX MNXR97039

31. Uridine kinase  ATPUridine, EC 2.7.1.213, 2.7.1.48
   ATP + Uridine → ADP + H+ + UMP  (cytosol)
   Genes: CL_bin_8_GM001489
   Rhea 16825, 16826; KEGG R00964; MetaNetX MNXR105162

32. Uridine kinase (GTP:Uridine), EC 2.7.1.48
   GTP + Uridine → GDP + H+ + UMP  (cytosol)
   Genes: CL_bin_8_GM001489
   Rhea 27650, 27651; KEGG R00968; MetaNetX MNXR105163

33. Cytidine kinase (GTP), EC 2.7.1.213, 2.7.1.48
   Cytidine + GTP → CMP + GDP + H+  (cytosol)
   Genes: CL_bin_8_GM001489
   Rhea 28162, 28163; KEGG R00517; MetaNetX MNXR97042

34. Cytidylate kinase (CMP), EC 2.7.4.14, 2.7.4.25
   ATP + CMP ⇌ ADP + CDP  (cytosol)
   Genes: CL_bin_8_GM001655
   Rhea 11600, 11601; KEGG R00512; MetaNetX MNXR97047

35. Ribonucleoside-diphosphate reductase (CDP), EC 1.17.4.1
   CDP + Reduced thioredoxin → DCDP + H2O + Oxidized thioredoxin  (cytosol)
   Genes: CL_bin_8_GM000257
   KEGG R02024; MetaNetX MNXR104064

36. Cytidylate kinase (dCMP), EC 2.7.4.13, 2.7.4.14, 2.7.4.25
   ATP + DCMP ⇌ ADP + DCDP  (cytosol)
   Genes: CL_bin_8_GM001655
   Rhea 25094, 25095; KEGG R01665; MetaNetX MNXR97053

37. Diguanylate cyclase
   2 GTP → Cyclic diguanosine monophosphate + 2 Diphosphate  (cytosol)
   Genes: CL_bin_8_GM000074
   MetaNetX MNXR97353

38. Linear diguanylate phosphodiesterase
   5-Phosphoguanylyl(3->5)guanosine + H2O → 2 GMP + H+  (cytosol)
   MetaNetX MNXR101036

39. Nucleoside-diphosphate kinase (ATP:UDP), EC 2.7.4.6
   ATP + UDP ⇌ ADP + UTP  (cytosol)
   Rhea 25098, 25099; KEGG R00156; MetaNetX MNXR101935

40. Nucleoside triphosphate pyrophosphorylase (utp), EC 3.6.1.8, 3.6.1.9
   H2O + UTP → H+ + Diphosphate + UMP  (cytosol)
   Genes: CL_bin_8_GM001221 or CL_bin_8_GM001408
   Rhea 29395, 29396; KEGG R00662; MetaNetX MNXR102055

41. Ribonucleoside triphosphate reductase  UTP, EC 1.17.4.2
   Reduced thioredoxin + UTP → DUTP + H2O + Oxidized thioredoxin  (cytosol)
   Genes: CL_bin_8_GM000608
   KEGG R02023; MetaNetX MNXR104079

42. DUTP diphosphatase, EC 3.6.1.-, 3.6.1.23, 3.6.1.9
   DUTP + H2O → DUMP + H+ + Diphosphate  (cytosol)
   Genes: CL_bin_8_GM000489 or CL_bin_8_GM001408
   Rhea 10248, 10249; KEGG R02100; MetaNetX MNXR97822

43. Thymidylate synthase, EC 2.1.1.45
   DUMP + 5,10-Methylenetetrahydrofolate → 7,8-Dihydrofolate + DTMP  (cytosol)
   Genes: CL_bin_8_GM000650
   Rhea 12104, 12105; KEGG R02101; MetaNetX MNXR104889

44. DTMP kinase, EC 2.7.4.12, 2.7.4.13, 2.7.4.9
   ATP + DTMP ⇌ ADP + DTDP  (cytosol)
   Genes: CL_bin_8_GM001387
   Rhea 13517, 13518; KEGG R02094; MetaNetX MNXR97804

45. Uridylate kinase (dUMP), EC 2.7.4.13, 2.7.4.4, 2.7.4.9
   ATP + DUMP ⇌ ADP + DUDP  (cytosol)
   Genes: CL_bin_8_GM000141 or CL_bin_8_GM001387 or CL_bin_8_GM001655
   Rhea 30655, 30656; KEGG R02098; MetaNetX MNXR105160

46. Nicotinate-nucleotide adenylyltransferase, EC 2.7.7.1, 2.7.7.18
   ATP + H+ + Nicotinate D-ribonucleotide ⇌ Deamino-NAD+ + Diphosphate  (cytosol)
   Genes: CL_bin_8_GM000753
   Rhea 22860, 22861; KEGG R03005; MetaNetX MNXR101978

47. Nucleoside-triphosphatase (GTP), EC 3.6.1.15, 3.6.1.5, 3.6.5.1, 3.6.5.2, 3.6.5.3, 3.6.5.4, 3.6.5.5, 3.6.5.6
   GTP + H2O → GDP + H+ + Phosphate  (cytosol)
   Genes: CL_bin_8_GM001089 or CL_bin_8_GM001359 or CL_bin_8_GM001618 or CL_bin_8_GM001657 or (CL_bin_8_GM001089 and CL_bin_8_GM001191)
   Rhea 19669, 19670; KEGG R00335; MetaNetX MNXR102043

48. Nucleoside-triphosphatase (CTP), EC 3.6.1.15, 3.6.1.5
   CTP + H2O → CDP + H+ + Phosphate  (cytosol)
   Genes: CL_bin_8_GM000227
   Rhea 29387, 29388; KEGG R00569; MetaNetX MNXR102045

49. Nucleoside triphosphate pyrophosphorylase (gtp), EC 3.6.1.-, 3.6.1.8, 3.6.1.9
   GTP + H2O → GMP + H+ + Diphosphate  (cytosol)
   Genes: CL_bin_8_GM001408
   Rhea 29391, 29392; KEGG R00426; MetaNetX MNXR102052

50. Nucleoside triphosphate pyrophosphorylase (ctp), EC 3.6.1.65, 3.6.1.8, 3.6.1.9
   CTP + H2O → CMP + H+ + Diphosphate  (cytosol)
   Genes: CL_bin_8_GM001408
   Rhea 27762, 27763; KEGG R00515; MetaNetX MNXR102053

51. Nucleoside triphosphate pyrophosphorylase (atp), EC 3.6.1.8, 3.6.1.9
   ATP + H2O → AMP + H+ + Diphosphate  (cytosol)
   Genes: CL_bin_8_GM001408
   Rhea 14245, 14246; KEGG R00087; MetaNetX MNXR102054

52. Nucleoside triphosphate pyrophosphorylase (dttp), EC 3.6.1.19, 3.6.1.9
   DTTP + H2O → DTMP + H+ + Diphosphate  (cytosol)
   Genes: CL_bin_8_GM001221 or CL_bin_8_GM001408
   Rhea 28534, 28535; KEGG R11323; MetaNetX MNXR97809

53. Ribonucleoside-diphosphate reductase (ADP), EC 1.17.4.1
   ADP + Reduced thioredoxin → DADP + H2O + Oxidized thioredoxin  (cytosol)
   Genes: CL_bin_8_GM000257
   KEGG R02017; MetaNetX MNXR104060

54. Deoxyadenylate kinase, EC 2.7.4.11, 2.7.4.13, 2.7.4.3
   ATP + DAMP ⇌ ADP + DADP  (cytosol)
   Genes: CL_bin_8_GM000520
   Rhea 23100, 23101; KEGG R01547; MetaNetX MNXR96117

55. Ribonucleoside-diphosphate reductase (GDP), EC 1.17.4.1
   GDP + Reduced thioredoxin → DGDP + H2O + Oxidized thioredoxin  (cytosol)
   Genes: CL_bin_8_GM000257
   KEGG R02019; MetaNetX MNXR104062

56. Deoxyguanylate kinase (dGMP:ATP), EC 2.7.4.12, 2.7.4.13, 2.7.4.8
   ATP + DGMP ⇌ ADP + DGDP  (cytosol)
   Genes: CL_bin_8_GM001660
   Rhea 12697, 12698; KEGG R02090; MetaNetX MNXR97320

57. Ribonucleoside-diphosphate reductase (UDP), EC 1.17.4.1
   Reduced thioredoxin + UDP → DUDP + H2O + Oxidized thioredoxin  (cytosol)
   Genes: CL_bin_8_GM000257
   KEGG R02018; MetaNetX MNXR104066

58. Ribonucleoside triphosphate reductase  ATP, EC 1.17.4.2
   ATP + Reduced thioredoxin → DATP + H2O + Oxidized thioredoxin  (cytosol)
   Genes: CL_bin_8_GM000608
   KEGG R02014; MetaNetX MNXR104070

59. Nucleoside triphosphate pyrophosphorylase (datp), EC 3.6.1.19, 3.6.1.9
   DATP + H2O → DAMP + H+ + Diphosphate  (cytosol)
   Genes: CL_bin_8_GM001408
   Rhea 28334, 28335; MetaNetX MNXR97173

60. Ribonucleoside triphosphate reductase  GTP, EC 1.17.4.2
   GTP + Reduced thioredoxin → DGTP + H2O + Oxidized thioredoxin  (cytosol)
   Genes: CL_bin_8_GM000608
   KEGG R02020; MetaNetX MNXR104073

61. Nucleoside triphosphate pyrophosphorylase (dgtp), EC 3.6.1.-, 3.6.1.19, 3.6.1.9
   DGTP + H2O → DGMP + H+ + Diphosphate  (cytosol)
   Genes: CL_bin_8_GM001408
   Rhea 28362, 28363; KEGG R01855; MetaNetX MNXR102049

62. Ribonucleoside triphosphate reductase  CTP, EC 1.17.4.2
   CTP + Reduced thioredoxin → DCTP + H2O + Oxidized thioredoxin  (cytosol)
   Genes: CL_bin_8_GM000608
   KEGG R02022; MetaNetX MNXR104076

63. DCTP deaminase, EC 3.5.4.13
   DCTP + H2O + H+ → DUTP + Ammonium  (cytosol)
   Genes: CL_bin_8_GM001473
   Rhea 22680, 22681; KEGG R02325; MetaNetX MNXR97201

64. Nucleoside triphosphate pyrophosphorylase (dctp), EC 3.6.1.12, 3.6.1.65, 3.6.1.9
   DCTP + H2O → DCMP + H+ + Diphosphate  (cytosol)
   Genes: CL_bin_8_GM001408
   Rhea 22636, 22637; KEGG R01668; MetaNetX MNXR97203

Subsystem: Nucleotide Salvage Pathway